One subsystem of BPE_RA2 (Devlin-Moyer/macaw), a genome-scale metabolic model of an organism or community that the file does not name: 12 reactions and 19 genes.

1. Anthranilate,NADH:oxygen oxidoreductase (1,2-hydroxylating, deaminating, decarboxylating), EC 1.14.12.1
   NADH + Oxygen + H+ + Anthranilate ⇌ NAD+ + CO2 + Ammonia + Catechol  (system)
   Genes: BP0584 or BP0583

2. anthranilate,NADPH:oxygen oxidoreductase (1,2-hydroxylating, deaminating, decarboxylating), EC 1.14.12.1
   NADPH + Oxygen + H+ + Anthranilate ⇌ NADP+ + CO2 + Ammonia + Catechol  (system)
   Genes: BP0584 or BP0583

3. mandelate racemase, EC 5.1.2.2
   (S)-Mandelate ⇌ (R)-Mandelate  (system)
   Genes: BP1161

4. mandelamide hydrolase, EC 3.5.1.86
   H2O + (R)-Mandelamide ⇌ Ammonia + (R)-Mandelate  (system)
   Genes: BP3321 or BP1874 or BP1827 or BP0130

5. rxn06609, EC 1.1.99.31
   Acceptor + (S)-4-Hydroxymandelate ⇌ Reduced acceptor + 4-Hydroxyphenylglyoxylate  (system)
   Genes: BP0484 or BP1293 or BP1669

6. 4-Hydroxybenzoylformate carboxy-lyase, EC 4.1.1.7
   4-Hydroxyphenylglyoxylate ⇌ CO2 + 4-Hydroxybenzaldehyde  (system)
   Genes: BP1535

7. vanillate:oxygen oxidoreductase (demethylating), EC 1.14.13.82
   NADH + Oxygen + H+ + Vanillate ⇌ H2O + NAD+ + Formaldehyde + 3,4-Dihydroxybenzoate  (system)
   Genes: BP3712

8. Acylamide aminohydrolase, EC 3.5.1.4
   H2O + Benzamide ⇌ Ammonia + Benzoate  (system)
   Genes: BP0487 or BP0130 or BP2039 or BP3713 or BP0722 or BP2875

9. Nitrile aminohydrolase, EC 3.5.5.1
   2 H2O + Benzonitrile ⇌ Ammonia + Benzoate  (system)
   Genes: BP2910

10. (S)-2-hydroxy-2-phenylacetate:acceptor 2-oxidoreductase, EC 1.1.99.31
   FMN + (S)-Mandelate ⇌ Reduced FMN + alpha-Oxo-benzeneacetic acid  (system)
   Genes: BP0484 or BP1293 or BP1669

11. benzoylformate carboxy-lyase (benzaldehyde-forming), EC 4.1.1.7
   alpha-Oxo-benzeneacetic acid ⇌ CO2 + Benzaldehyde  (system)
   Genes: BP1535

12. 3-hydroxy-5-oxohexanoyl-CoA:acetate CoA-transferase, EC 2.8.3.8
   Acetyl-CoA + 3-Hydroxy-5-oxohexanoate ⇌ Acetate + 3-Hydroxy-5-oxohexanoyl-CoA  (system)
   Genes: BP1789

Subsystem: Aminobenzoate degradation